AGORA 1.03 Achromobacter xylosoxidans A8: Ascorbate and aldarate metabolism
Organism: Achromobacter xylosoxidans A8
5 reactions and 5 genes.

- 2-Dehydro-3-deoxy-L-pentonate => 2,5-Dioxopentanoate + Water in the cytosol. 2-Dehydro-3-deoxy-L-arabinonate hydro-lyase, encoded by ((g.3268.peg.3500)) or ((g.3268.peg.3432)).
- D-Galactarate => 5-Dehydro-4-deoxy-D-glucarate + Water in the cytosol. galactarate dehydratase (EC 4.2.1.42), encoded by g.3268.peg.5954.
- 5-Dehydro-4-deoxy-D-glucarate + proton => 2,5-Dioxopentanoate + carbon dioxide + Water in the cytosol. 5-Dehydro-4-deoxy-D-glucarate hydro-lyase (decarboxylating), irreversible, encoded by g.3268.peg.2252.
- 5-Dehydro-4-deoxy-D-glucarate => 2-Hydroxy-3-oxopropanoate + pyruvate in the cytosol. 5-dehydro-4-deoxyglucarate aldolase (EC 4.1.2.20), encoded by g.3268.peg.3720.
- 2-Hydroxy-3-oxopropanoate + pyruvate <=> 2-Dehydro-3-deoxy-D-glucarate in the cytosol. 2-dehydro-3-deoxyglucarate aldolase (EC 4.1.2.20), encoded by g.3268.peg.3720.

Genes: g.3268.peg.3500, g.3268.peg.3432, g.3268.peg.3720, g.3268.peg.2252, g.3268.peg.5954